2FLHYD in an organism or community that the file does not name
Subsystem of GCA_025148125.1 (dienerlab/2026_strain_course), a genome-scale metabolic model of an organism or community that the file does not name. It holds 3 reactions and 2 genes.

reaction | equation | compartment | EC | gene rule | PMID
rxn02977_c0: 2-alpha-L-FUcopyranosyl-beta-D-galactoside fucohydrolase | H2O + Methyl-2-alpha-L-fucopyranosyl-beta-D-galactoside => L-Fucose + Methyl beta-D-galactoside | cytosol | 3.2.1.63 | CP102267_1_3091 or CP102267_1_3097 | -
rxn90002_c0: 1,2-alpha-L-fucosidase (HMO) | H2O + 2-Fucosyllactose-c0 => LACT + L-Fucose | cytosol | 3.2.1.63 | CP102267_1_3091 or CP102267_1_3097 | -
rxn90132_c0: 1,2-alpha-L-fucosidase | H2O + Difucosyllactose-c0 => L-Fucose + 3-fucosyllactose-c0 | cytosol | 3.2.1.63 | CP102267_1_3091 or CP102267_1_3097 | -

Genes: CP102267_1_3091, CP102267_1_3097